2-methyl-branched fatty acid beta-oxidation in Ectocarpus
Subsystem of fwgem Ectocarpus sp6 SP, a genome-scale metabolic model of Ectocarpus. It holds 14 reactions and 14 genes.

1. medium-chain fatty acid-CoA ligase
   a short-chain 2-methyl-branched fatty acid + coenzyme A + ATP => a short-chain 2-methyl fatty acyl-CoA + diphosphate + AMP  (cytosol)
   Genes: Ecto_sp6_S_contig46_12697_1

2. RXN-21774
   a short-chain 2-methyl fatty acyl-CoA + an oxidized electron-transfer flavoprotein + H+ => a short-chain (2E)-2-methyl-2-enoyl-CoA + a reduced electron-transfer flavoprotein  (cytosol)
   Genes: Ecto_sp6_S_contig21_6574_1

3. enoyl-CoA hydratase
   a short-chain (2E)-2-methyl-2-enoyl-CoA + H2O => a short-chain (3S)-3-hydroxy-2-methylacyl-CoA  (cytosol)
   Genes: (Ecto_sp6_S_contig4_11383_1) or (Ecto_sp6_S_contig8_17181_1) or (Ecto_sp6_S_contig101_808_1) or (Ecto_sp6_S_contig14_3589_1) or (Ecto_sp6_S_contig21_6495_1) or (Ecto_sp6_S_contig17_4875_1)

4. RXN-21782
   a short-chain (3S)-3-hydroxy-2-methylacyl-CoA + NAD+ => a short-chain 2-methyl-3-oxoacyl-CoA + NADH + H+  (cytosol)
   Genes: Ecto_sp6_S_contig63_15159_1

5. RXN-21785
   a short-chain 2-methyl-3-oxoacyl-CoA + coenzyme A => a short-chain 2-methyl fatty acyl-CoA + propanoyl-CoA  (cytosol)
   Genes: (Ecto_sp6_S_contig8_17181_1) or (Ecto_sp6_S_contig101_808_1) or (Ecto_sp6_S_contig43_12239_1) or (Ecto_sp6_S_contig13_2729_1)

6. medium-chain fatty acid-CoA ligase
   a medium-chain 2-methyl-branched fatty acid + coenzyme A + ATP => a medium-chain 2-methyl fatty acyl-CoA + AMP + diphosphate  (cytosol)
   Genes: Ecto_sp6_S_contig46_12697_1

7. RXN-21775
   a medium-chain 2-methyl fatty acyl-CoA + an oxidized electron-transfer flavoprotein + H+ => a medium-chain (2E)-2-methyl-2-enoyl-CoA + a reduced electron-transfer flavoprotein  (cytosol)
   Genes: Ecto_sp6_S_contig5_13250_1

8. enoyl-CoA hydratase
   H2O + a medium-chain (2E)-2-methyl-2-enoyl-CoA => a medium-chain (3S)-3-hydroxy-2-methylacyl-CoA  (cytosol)
   Genes: (Ecto_sp6_S_contig4_11383_1) or (Ecto_sp6_S_contig8_17181_1) or (Ecto_sp6_S_contig101_808_1) or (Ecto_sp6_S_contig14_3589_1) or (Ecto_sp6_S_contig21_6495_1) or (Ecto_sp6_S_contig17_4875_1)

9. 3-hydroxyacyl-CoA dehydrogenase
   a medium-chain (3S)-3-hydroxy-2-methylacyl-CoA + NAD+ => a medium-chain 2-methyl-3-oxoacyl-CoA + NADH + H+  (cytosol)
   Genes: (Ecto_sp6_S_contig8_17181_1) or (Ecto_sp6_S_contig142_3719_1 and Ecto_sp6_S_contig8_17245_1) or (Ecto_sp6_S_contig101_808_1) or (Ecto_sp6_S_contig63_15159_1)

10. RXN-21786
   a medium-chain 2-methyl-3-oxoacyl-CoA + coenzyme A => a medium-chain 2-methyl fatty acyl-CoA + propanoyl-CoA  (cytosol)
   Genes: (Ecto_sp6_S_contig13_2729_1) or (Ecto_sp6_S_contig43_12239_1) or (Ecto_sp6_S_contig8_17181_1) or (Ecto_sp6_S_contig101_808_1)

11. long-chain-acyl-CoA dehydrogenase
   a long-chain 2-methyl fatty acyl-CoA + an oxidized electron-transfer flavoprotein + H+ => a long-chain (2E)-2-methyl-2-enoyl-CoA + a reduced electron-transfer flavoprotein  (cytosol)
   Genes: Ecto_sp6_S_contig5_13250_1

12. enoyl-CoA hydratase
   a long-chain (2E)-2-methyl-2-enoyl-CoA + H2O => a long-chain (3S)-3-hydroxy-2-methylacyl-CoA  (cytosol)
   Genes: (Ecto_sp6_S_contig4_11383_1) or (Ecto_sp6_S_contig8_17181_1) or (Ecto_sp6_S_contig101_808_1) or (Ecto_sp6_S_contig14_3589_1) or (Ecto_sp6_S_contig21_6495_1) or (Ecto_sp6_S_contig17_4875_1)

13. 3-hydroxyacyl-CoA dehydrogenase
   a long-chain (3S)-3-hydroxy-2-methylacyl-CoA + NAD+ => NADH + H+ + a long-chain 2-methyl-3-oxoacyl-CoA  (cytosol)
   Genes: (Ecto_sp6_S_contig8_17181_1) or (Ecto_sp6_S_contig142_3719_1 and Ecto_sp6_S_contig8_17245_1) or (Ecto_sp6_S_contig101_808_1) or (Ecto_sp6_S_contig63_15159_1)

14. RXN-21787
   a long-chain 2-methyl-3-oxoacyl-CoA + coenzyme A => a long-chain 2-methyl fatty acyl-CoA + propanoyl-CoA  (cytosol)
   Genes: (Ecto_sp6_S_contig8_17181_1) or (Ecto_sp6_S_contig101_808_1) or (Ecto_sp6_S_contig43_12239_1) or (Ecto_sp6_S_contig13_2729_1)

Genes: Ecto_sp6_S_contig46_12697_1, Ecto_sp6_S_contig21_6574_1, Ecto_sp6_S_contig5_13250_1, Ecto_sp6_S_contig4_11383_1, Ecto_sp6_S_contig8_17181_1, Ecto_sp6_S_contig101_808_1, Ecto_sp6_S_contig14_3589_1, Ecto_sp6_S_contig21_6495_1, Ecto_sp6_S_contig17_4875_1, Ecto_sp6_S_contig63_15159_1, Ecto_sp6_S_contig142_3719_1, Ecto_sp6_S_contig8_17245_1, Ecto_sp6_S_contig43_12239_1, Ecto_sp6_S_contig13_2729_1